# Cardiolipin Biosynthesis CL(16:1(9Z)/20:3(11Z,14Z,17Z)/20:5(5Z,8Z,11Z,14Z,17Z)/18:4(6Z,9Z,12Z,15Z)) (SMP0210922)

Organism: Homo sapiens
Category: Metabolite Pathway / Metabolic

## Reactions among these elements
1. Dihydroxyacetone phosphate + NADH => Glycerol 3-phosphate + NAD; catalysed by Glycerol-3-phosphate dehydrogenase [NAD(+)], cytoplasmic (GPD1)

## Proteins
Glycerol-3-phosphate dehydrogenase [NAD(+)], cytoplasmic (GPD1, P21695); 1-Acyl-sn-glycerol-3-phosphate acyltransferase epsilon (AGPAT5, Q9NUQ2); Phosphatidate cytidylyltransferase 2 (CDS2, O95674); CDP-diacylglycerol--glycerol-3-phosphate 3-phosphatidyltransferase, mitochondrial (PGS1, Q32NB8); Phosphatidylglycerophosphatase and protein-tyrosine phosphatase 1 (PTPMT1, Q8WUK0); Cardiolipin synthase (CRLS1, Q9UJA2)

## Metabolites
Cytidine monophosphate; Cytidine triphosphate; Dihydroxyacetone phosphate; Eicosatrienoyl-CoA; Glycerol 3-phosphate; LysoPA(16:1(9Z)/0:0); NAD; NADH; PG(16:0/16:0)

## Description
Cardiolipin (CL) is an important component of the inner mitochondrial membrane where it constitutes about 20% of the total lipid composition. It is essential for the optimal function of numerous enzymes that are involved in mitochondrial energy metabolism (Wikipedia). Cardiolipin biosynthesis occurs mainly in the mitochondria, but there also exists an alternative synthesis route for CDP-diacylglycerol that takes place in the endoplasmic reticulum. This second route may supplement this pathway. All membrane-localized enzymes are coloured dark green in the image. First, dihydroxyacetone phosphate (or glycerone phosphate) from glycolysis is used by the cytosolic enzyme glycerol-3-phosphate dehydrogenase [NAD(+)] to synthesize sn-glycerol 3-phosphate. Second, the mitochondrial outer membrane enzyme glycerol-3-phosphate acyltransferase esterifies an acyl-group to the sn-1 position of sn-glycerol 3-phosphate to form 1-acyl-sn-glycerol 3-phosphate (lysophosphatidic acid or LPA). Third, the enzyme 1-acyl-sn-glycerol-3-phosphate acyltransferase converts LPA into phosphatidic acid (PA or 1,2-diacyl-sn-glycerol 3-phosphate) by esterifying an acyl-group to the sn-2 position of the glycerol backbone. PA is then transferred to the inner mitochondrial membrane to continue cardiolipin synthesis. Fourth, magnesium-dependent phosphatidate cytidylyltransferase catalyzes the conversion of PA into CDP-diacylglycerol. Fifth, CDP-diacylglycerol--glycerol-3-phosphate 3-phosphatidyltransferase synthesizes phosphatidylglycerophosphate (PGP). Sixth, phosphatidylglycerophosphatase and protein-tyrosine phosphatase dephosphorylates PGP to form phosphatidylglycerol (PG). Last, cardiolipin synthase catalyzes the synthesis of cardiolipin by transferring a phosphatidyl group from a second CDP-diacylglycerol to PG. It requires a divalent metal cation cofactor.

## References
PMID 16678169, PMID 21173190, PMID 22409430, PMID 16460752, PMID 24549054, PMID 7772607, PMID 14702039, PMID 17974005